Glycerolipid metabolism - Borreliella burgdorferi JD1
KEGG pathway bbj00561
Organism: Borreliella burgdorferi JD1 (Prokaryotes > Bacteria > Spirochaetota > Borreliella)
The steps and any description are KEGG's general ones. This genome's genes are matched to them by orthology.
Only part of this genome's gene assignments is listed here.
Class: Metabolism > Lipid metabolism

## Reactions
Glycerol => sn-Glycerol 3-phosphate. ATP + Glycerol <=> ADP + sn-Glycerol 3-phosphate (R00847, EC 2.7.1.30). Catalysed by glycerol kinase: glpK (BbuJD1_0241).
